867_or_mb1_mdr_rdr_dp_mb2_lib_bz_fix (JorgeAEP/JorgeEspejel_MasterThesis): Glycine, serine and threonine metabolism
Organism: an organism or community that the file does not name
3 reactions and 3 genes.
The model file names no subsystems; reactions are grouped by the subsystem or pathway that their identifiers have in BiGG, VMH, KEGG or MetaCyc, so a group may be only a fragment of its pathway.

1. Betaine-aldehyde dehydrogenase, EC 1.2.1.8
   Betaine aldehyde + H2O + NAD+ => Glycine betaine + 2 H+ + NADH  (cytosol)
   Genes: NKCLLO_03147
   Rhea 15305, 15306; KEGG R02565; MetaNetX MNXR96237

2. Glycine-cleavage complex, EC 1.4.4.2
   Glycine + H+ + Lipoylprotein => S Aminomethyldihydrolipoylprotein + CO2  (cytosol)
   Genes: NKCLLO_00921
   KEGG R03425; MetaNetX MNXR100067

3. Serine racemase, EC 5.1.1.10, 5.1.1.18
   L-Serine <=> D-Serine  (cytosol)
   Genes: NKCLLO_02654
   Rhea 10980, 10981; KEGG R00589; MetaNetX MNXR104348

Genes: NKCLLO_03147, NKCLLO_00921, NKCLLO_02654